One subsystem of AGORA2 Streptococcus pneumoniae SP14 BS292, a genome-scale metabolic model of Streptococcus pneumoniae SP14 BS292, version 2.01: 21 reactions and 17 genes.

1. 4-amino-4-deoxychorismate synthase, EC 2.6.1.85
   chorismate + L-glutamine -> 4-amino-4-deoxychorismate + L-glutamate  (cytosol)
   Genes: 497962.4.1140_21.peg or 497962.4.539_22.peg

2. 4-aminobenzoate synthase, EC 4.1.3.38
   4-amino-4-deoxychorismate -> 4-Aminobenzoate + H+ + Pyruvate  (cytosol)
   Genes: 497962.4.539_22.peg

3. dihydropteroate synthase, EC 2.5.1.15
   2-Amino-4-hydroxy-6-hydroxymethyl-7,8-dihydropteridine + 4-Aminobenzoate -> Dihydropteroate + H2O  (cytosol)
   Genes: CGSSP14BS292_RS14365

4. dihydrofolate synthase, EC 6.3.2.12
   ATP + Dihydropteroate + L-glutamate -> ADP + 7,8-Dihydrofolate + H+ + phosphate  (cytosol)
   Genes: 497962.4.200_11_19.peg or 497962.4.351_11_19.peg

5. dihydrofolate reductase, EC 1.5.1.3
   7,8-Dihydrofolate + NADP+ <-> Folate + NADPH  (cytosol)
   Genes: CGSSP14BS292_RS21025

6. Dihydrofolate Reductase, EC 1.5.1.3
   7,8-Dihydrofolate + H+ + NADPH <-> NADP+ + 5,6,7,8-Tetrahydrofolate  (cytosol)
   Genes: 497962.4.1815_12.peg

7. TetrahydrofolateL-glutamate gamma-ligase (ADP-forming), EC 6.3.2.17
   ATP + L-glutamate + 5,6,7,8-Tetrahydrofolate -> ADP + H+ + phosphate + Tetrahydrofolyl-[Glu](2)  (cytosol)
   Genes: 497962.4.200_11_19.peg or 497962.4.351_11_19.peg

8. Formate-Tetrahydrofolate Ligase, EC 6.3.2.17
   ATP + Formate + 5,6,7,8-Tetrahydrofolate -> 10-Formyltetrahydrofolate + ADP + phosphate  (cytosol)
   Genes: CGSSP14BS292_RS16150

9. Folylpolyglutamate Synthetase (10Fthf), EC 6.3.2.17
   10-Formyltetrahydrofolate + ATP + 4 L-glutamate -> 10-formyltetrahydrofolate-[Glu](5) + ADP + 3 H2O + H+ + phosphate  (cytosol)
   Genes: (CGSSP14BS292_RS14370 or CGSSP14BS292_RS13680) and (CGSSP14BS292_RS13680 or CGSSP14BS292_RS14370)

10. Methenyltetrahydrofolate Cyclohydrolase, EC 3.5.4.9
   H2O + 5,10-Methenyltetrahydrofolate <-> 10-Formyltetrahydrofolate + H+  (cytosol)
   Genes: CGSSP14BS292_RS16150 or (CGSSP14BS292_RS15920 and CGSSP14BS292_RS15920)

11. dihydropteroate synthase, EC 2.5.1.15
   2-Amino-4-hydroxy-6-hydroxymethyl-7,8-dihydropteridine diphosphate + 4-Aminobenzoate -> Dihydropteroate + Diphosphate  (cytosol)
   Genes: 497962.4.350.peg

12. Meso-diaminopimelate D-dehydrogenase, EC 1.4.1.16
   meso-2,6-Diaminoheptanedioate + H2O + NADP+ <-> H+ + L-2-Amino-6-oxopimelate + NADPH + Ammonium  (cytosol)
   Genes: 497962.4.1725.peg

13. dihydroneopterin aldolase, EC 4.1.2.25
   Dihydroneopterin -> 2-Amino-4-hydroxy-6-hydroxymethyl-7,8-dihydropteridine + glycolaldehyde  (cytosol)
   Genes: 497962.4.353_7.peg

14. 2-amino-4-hydroxy-6-hydroxymethyldihydropteridine diphosphokinase, EC 2.7.6.3
   2-Amino-4-hydroxy-6-hydroxymethyl-7,8-dihydropteridine + ATP -> 2-Amino-4-hydroxy-6-hydroxymethyl-7,8-dihydropteridine diphosphate + AMP + H+  (cytosol)
   Genes: 497962.4.353_7.peg

15. 5-Formethyltetrahydrofolate Cyclo-Ligase, EC 6.3.3.2
   5-formyltetrahydrofolate(2-) + ATP -> ADP + 5,10-Methenyltetrahydrofolate + phosphate  (cytosol)
   Genes: CGSSP14BS292_RS18465

16. Methylenetetrahydrofolate Dehydrogenase (NADP), EC 1.5.1.5
   5,10-Methylenetetrahydrofolate + NADP+ <-> 5,10-Methenyltetrahydrofolate + NADPH  (cytosol)
   Genes: CGSSP14BS292_RS15920 and CGSSP14BS292_RS15920

17. methylenetetrahydrofolate reductase NADPH2, EC 1.5.1.20
   5-Methyltetrahydrofolate + NADP+ <-> 2 H+ + 5,10-Methylenetetrahydrofolate + NADPH  (cytosol)
   Genes: CGSSP14BS292_RS14870

18. GTP 7, 8-8, 9-Dihydrolase, EC 3.5.4.16
   GTP + H2O -> Formamidopyrimidine nucleoside triphosphate  (cytosol)
   Genes: CGSSP14BS292_RS14375

19. Formamidopyrimidine Nucleoside Triphosphate 7, 8-8, 9-Dihydrolase, EC 3.5.4.16
   Formamidopyrimidine nucleoside triphosphate + H2O -> 2,5-Diaminopyrimidine nucleoside triphosphate + Formate + H+  (cytosol)
   Genes: CGSSP14BS292_RS14375

20. GTP 7, 8-8, 9-Dihydrolase, EC 3.5.4.16
   2,5-Diaminopyrimidine nucleoside triphosphate -> 2,5-Diamino-6-(5-triphosphoryl-3,4-trihydroxy-2-oxopentyl)- amino-4-oxopyrimidine  (cytosol)
   Genes: CGSSP14BS292_RS14375

21. 2-Amino-4-Hydroxy-6- (Erythro-1, 2, 3-Trihydroxypropyl) Dihydropteridine Triphosphate 7, 8-8, 9-Dihydrolase, EC 3.5.4.16
   7,8-dihydroneopterin 3-triphosphate(4-) + H2O -> 2,5-Diamino-6-(5-triphosphoryl-3,4-trihydroxy-2-oxopentyl)- amino-4-oxopyrimidine  (cytosol)
   Genes: CGSSP14BS292_RS14375

Genes: 497962.4.539_22.peg, 497962.4.1140_21.peg, 497962.4.1725.peg, CGSSP14BS292_RS21025, 497962.4.1815_12.peg, 497962.4.200_11_19.peg, 497962.4.351_11_19.peg, 497962.4.353_7.peg, CGSSP14BS292_RS14365, 497962.4.350.peg, CGSSP14BS292_RS14370, CGSSP14BS292_RS13680, CGSSP14BS292_RS18465, CGSSP14BS292_RS16150, CGSSP14BS292_RS14870, CGSSP14BS292_RS15920, CGSSP14BS292_RS14375

Subsystem: Folate metabolism